One subsystem of Enterobacter-Hormaechei (paromita98/RECONSTRUCTION-OF-GENOME-SCALE-METABOLIC-MODEL), a genome-scale metabolic model of Enterobacter hormaechei: 4 reactions and 8 genes.

reaction | equation | compartment | EC | gene rule | PMID
Acetyl-CoA:acetyl-CoA C-acetyltransferase | 2 Acetyl-CoA <-> CoA + Acetoacetyl-CoA | cytosol | 2.3.1.16, 2.3.1.9 | NZ_CP035385_1_2227434_2228636 or NZ_CP035385_1_3339826_3338519 or NZ_CP035385_1_3798808_3797645 or NZ_CP035385_1_45857_47017 or NZ_CP035385_1_4611941_4613101 | -
Isopentenyl-diphosphate delta3-delta2-isomerase | Isopentenyldiphosphate <-> DMAPP | cytosol | 5.3.3.2 | NZ_CP035385_1_3826138_3826665 | -
butanoyl-CoA:acetyl-CoA C-butanoyltransferase | Acetyl-CoA + Butyryl-CoA <-> CoA + 3-Oxohexanoyl-CoA | cytosol | 2.3.1.16, 2.3.1.9 | NZ_CP035385_1_2227437_2228636 or NZ_CP035385_1_3798799_3797633 | -
Isopentenyl phosphate isomerase | Isopentenyl phosphate <-> DMAP | cytosol | 5.3.3.2 | NZ_CP035385_1_3826138_3826665 | -

Subsystem: mevalonate pathway II (archaea)